One subsystem of bin2.mdl (vicru93/Community-scale-metabolic-modelling-in-AD), a genome-scale metabolic model of an organism or community that the file does not name: 3 reactions and 6 genes.
The model file names no subsystems; reactions are grouped by the subsystem or pathway that their identifiers have in BiGG, VMH, KEGG or MetaCyc, so a group may be only a fragment of its pathway.

- NAD + (R)-3-Hydroxybutanoate <=> NADH + H+ + Acetoacetate in the cytosol. (R)-3-Hydroxybutanoate:NAD+ oxidoreductase (EC 1.1.1.30), encoded by bin2_IDBA_re-assembly_contigs.fa_assembly.RAST.CDS.345 and bin2_IDBA_re-assembly_contigs.fa_assembly.RAST.CDS.345_mRNA. Rhea 20524; KEGG R01361; MetaNetX MNXR96232.
- Succinyl-CoA + Acetoacetate <=> Succinate + Acetoacetyl-CoA in the cytosol. succinyl-CoA:acetoacetate CoA-transferase (EC 2.8.3.5), encoded by bin2_IDBA_re-assembly_contigs.fa_assembly.RAST.CDS.649_mRNA and bin2_IDBA_re-assembly_contigs.fa_assembly.RAST.CDS.649. Rhea 25483; KEGG R00410; MetaNetX MNXR102148.
- HMG-CoA <=> Acetyl-CoA + Acetoacetate in the cytosol. (S)-3-hydroxy-3-methylglutaryl-CoA acetoacetate-lyase (acetyl-CoA-forming) (EC 4.1.3.4), encoded by bin2_IDBA_re-assembly_contigs.fa_assembly.RAST.CDS.753_mRNA and bin2_IDBA_re-assembly_contigs.fa_assembly.RAST.CDS.753. Rhea 24407, 24405; KEGG R01360; MetaNetX MNXR106950.

Genes: bin2_IDBA_re-assembly_contigs.fa_assembly.RAST.CDS.649_mRNA, bin2_IDBA_re-assembly_contigs.fa_assembly.RAST.CDS.649, bin2_IDBA_re-assembly_contigs.fa_assembly.RAST.CDS.345, bin2_IDBA_re-assembly_contigs.fa_assembly.RAST.CDS.345_mRNA, bin2_IDBA_re-assembly_contigs.fa_assembly.RAST.CDS.753_mRNA, bin2_IDBA_re-assembly_contigs.fa_assembly.RAST.CDS.753

Subsystem: Synthesis and degradation of ketone bodies